Transport reactions in Homo sapiens (part 5 of 22)
Subsystem of blankName (saracardoso/Metabolic_Models), a genome-scale metabolic model of Homo sapiens. It holds 4034 reactions and 586 genes.

639. MAR05837
   glutamine [extracellular] + lysine [cytosol] + Na+ [extracellular] => glutamine [cytosol] + lysine [extracellular] + Na+ [cytosol]
   Genes: SLC7A6
   Evidence: PMID 14770309, 14770310 Closed in the default model.

640. MAR05679
   glutamine [cytosol] + Na+ [extracellular] + phenylalanine [extracellular] => glutamine [extracellular] + Na+ [cytosol] + phenylalanine [cytosol]
   Genes: SLC7A6
   Evidence: PMID 14770309, 14770310 Closed in the default model.

641. MAR05839
   glutamine [extracellular] + Na+ [extracellular] + ornithine [cytosol] => glutamine [cytosol] + Na+ [cytosol] + ornithine [extracellular]
   Genes: SLC7A6
   Evidence: PMID 14770309, 14770310 Closed in the default model.

642. MAR05694
   glutamine [cytosol] + Na+ [extracellular] + tyrosine [extracellular] => glutamine [extracellular] + Na+ [cytosol] + tyrosine [cytosol]
   Genes: SLC7A6
   Evidence: PMID 14770309, 14770310 Closed in the default model.

643. MAR05840
   glutamine [extracellular] + histidine [cytosol] + Na+ [extracellular] => glutamine [cytosol] + histidine [extracellular] + Na+ [cytosol]
   Genes: SLC7A6
   Evidence: PMID 14770309, 14770310 Closed in the default model.

644. MAR05724
   glutamine [cytosol] + leucine [extracellular] + Na+ [extracellular] => glutamine [extracellular] + leucine [cytosol] + Na+ [cytosol]
   Genes: SLC7A6
   Evidence: PMID 14770309, 14770310 Closed in the default model.

645. MAR05841
   citrulline [cytosol] + glutamine [extracellular] + Na+ [extracellular] => citrulline [extracellular] + glutamine [cytosol] + Na+ [cytosol]
   Genes: SLC7A6
   Evidence: PMID 14770309, 14770310 Closed in the default model.

646. MAR04995
   citrulline [extracellular] + H+ [extracellular] + ornithine [cytosol] => citrulline [cytosol] + H+ [cytosol] + ornithine [extracellular]
   Evidence: PMID 14770309, 14770310 Closed in the default model.

647. MAR04849
   citrulline [cytosol] => citrulline [extracellular]
   Genes: SLC7A2
   Evidence: PMID 14770310, 11004451, 15465786, 16082501, 17466261, 7718542, 10049700, 10072483, 10391915, 10574970, 11311135, 11389679, 11557028, 11564694, 11742812, 11827462, 12117417, 12824232, 14574404, 7690540, 9751058, 9759917, 12883891, 16288981, 1904693, 4424190, 6432599, 9868191 Closed in the default model.

648. MAR05581
   citrulline [cytosol] + lysine [extracellular] <=> citrulline [extracellular] + lysine [cytosol]
   Genes: SLC7A6 or SLC7A5
   Evidence: PMID 14770309, 14770310

649. MAR05971
   citrulline [extracellular] + glycine [cytosol] => citrulline [cytosol] + glycine [extracellular]
   Genes: SLC7A9 and SLC7A6 and SLC3A1
   Evidence: PMID 14770309, 14770310 Closed in the default model.

650. MAR05586
   citrulline [cytosol] + histidine [extracellular] => citrulline [extracellular] + histidine [cytosol]
   Genes: SLC7A6 or SLC7A5
   Evidence: PMID 14770309, 14770310 Closed in the default model.

651. MAR05972
   alanine [cytosol] + citrulline [extracellular] => alanine [extracellular] + citrulline [cytosol]
   Genes: SLC7A9 and SLC7A6 and SLC3A1
   Evidence: PMID 14770309, 14770310 Closed in the default model.

652. MAR05831
   citrulline [cytosol] + glycine [extracellular] + Na+ [extracellular] => citrulline [extracellular] + glycine [cytosol] + Na+ [cytosol]
   Genes: SLC7A6
   Evidence: PMID 14770309, 14770310 Closed in the default model.

653. MAR05973
   citrulline [extracellular] + glutamine [cytosol] => citrulline [cytosol] + glutamine [extracellular]
   Genes: SLC7A9 and SLC7A6 and SLC3A1
   Evidence: PMID 14770309, 14770310 Closed in the default model.

654. MAR05846
   citrulline [cytosol] + Na+ [extracellular] + serine [extracellular] => citrulline [extracellular] + Na+ [cytosol] + serine [cytosol]
   Genes: SLC7A6
   Evidence: PMID 14770309, 14770310 Closed in the default model.

655. MAR05974
   citrulline [extracellular] + serine [cytosol] => citrulline [cytosol] + serine [extracellular]
   Genes: SLC7A9 and SLC7A6 and SLC3A1
   Evidence: PMID 14770309, 14770310 Closed in the default model.

656. MAR05851
   citrulline [cytosol] + methionine [extracellular] + Na+ [extracellular] => citrulline [extracellular] + methionine [cytosol] + Na+ [cytosol]
   Genes: SLC7A6
   Evidence: PMID 14770309, 14770310 Closed in the default model.

657. MAR05975
   citrulline [extracellular] + methionine [cytosol] => citrulline [cytosol] + methionine [extracellular]
   Genes: SLC7A9 and SLC7A6 and SLC3A1
   Evidence: PMID 14770309, 14770310 Closed in the default model.

658. MAR05856
   citrulline [cytosol] + Na+ [extracellular] + tryptophan [extracellular] => citrulline [extracellular] + Na+ [cytosol] + tryptophan [cytosol]
   Genes: SLC7A6
   Evidence: PMID 14770309, 14770310 Closed in the default model.

659. MAR05976
   citrulline [extracellular] + tryptophan [cytosol] => citrulline [cytosol] + tryptophan [extracellular]
   Genes: SLC7A9 and SLC7A6 and SLC3A1
   Evidence: PMID 14770309, 14770310 Closed in the default model.

660. MAR05861
   citrulline [cytosol] + Na+ [extracellular] + phenylalanine [extracellular] => citrulline [extracellular] + Na+ [cytosol] + phenylalanine [cytosol]
   Genes: SLC7A6
   Evidence: PMID 14770309, 14770310 Closed in the default model.

661. MAR05977
   citrulline [extracellular] + phenylalanine [cytosol] => citrulline [cytosol] + phenylalanine [extracellular]
   Genes: SLC7A9 and SLC7A6 and SLC3A1
   Evidence: PMID 14770309, 14770310 Closed in the default model.

662. MAR05866
   citrulline [cytosol] + Na+ [extracellular] + tyrosine [extracellular] => citrulline [extracellular] + Na+ [cytosol] + tyrosine [cytosol]
   Genes: SLC7A6
   Evidence: PMID 14770309, 14770310 Closed in the default model.

663. MAR05978
   citrulline [extracellular] + tyrosine [cytosol] => citrulline [cytosol] + tyrosine [extracellular]
   Genes: SLC7A9 and SLC7A6 and SLC3A1
   Evidence: PMID 14770309, 14770310 Closed in the default model.

664. MAR05871
   citrulline [cytosol] + cysteine [extracellular] + Na+ [extracellular] => citrulline [extracellular] + cysteine [cytosol] + Na+ [cytosol]
   Genes: SLC7A6
   Evidence: PMID 14770309, 14770310 Closed in the default model.

665. MAR05979
   citrulline [extracellular] + cysteine [cytosol] => citrulline [cytosol] + cysteine [extracellular]
   Genes: SLC7A9 and SLC7A6 and SLC3A1
   Evidence: PMID 14770309, 14770310 Closed in the default model.

666. MAR05876
   citrulline [cytosol] + leucine [extracellular] + Na+ [extracellular] => citrulline [extracellular] + leucine [cytosol] + Na+ [cytosol]
   Genes: SLC7A6
   Evidence: PMID 14770309, 14770310 Closed in the default model.

667. MAR05980
   citrulline [extracellular] + leucine [cytosol] => citrulline [cytosol] + leucine [extracellular]
   Genes: SLC7A9 and SLC7A6 and SLC3A1
   Evidence: PMID 14770309, 14770310 Closed in the default model.

668. MAR05881
   citrulline [cytosol] + Na+ [extracellular] + proline [extracellular] => citrulline [extracellular] + Na+ [cytosol] + proline [cytosol]
   Genes: SLC7A6
   Evidence: PMID 14770309, 14770310 Closed in the default model.

669. MAR05981
   citrulline [extracellular] + proline [cytosol] => citrulline [cytosol] + proline [extracellular]
   Genes: SLC7A9 and SLC7A6 and SLC3A1
   Evidence: PMID 14770309, 14770310 Closed in the default model.

670. MAR05891
   citrulline [cytosol] + Na+ [extracellular] + valine [extracellular] => citrulline [extracellular] + Na+ [cytosol] + valine [cytosol]
   Genes: SLC7A6
   Evidence: PMID 14770309, 14770310 Closed in the default model.

671. MAR05982
   asparagine [cytosol] + citrulline [extracellular] => asparagine [extracellular] + citrulline [cytosol]
   Genes: SLC7A9 and SLC7A6 and SLC3A1
   Evidence: PMID 14770309, 14770310 Closed in the default model.

672. MAR05896
   citrulline [cytosol] + Na+ [extracellular] + threonine [extracellular] => citrulline [extracellular] + Na+ [cytosol] + threonine [cytosol]
   Genes: SLC7A6
   Evidence: PMID 14770309, 14770310 Closed in the default model.

673. MAR05983
   citrulline [extracellular] + valine [cytosol] => citrulline [cytosol] + valine [extracellular]
   Genes: SLC7A9 and SLC7A6 and SLC3A1
   Evidence: PMID 14770309, 14770310 Closed in the default model.

674. MAR05901
   citrulline [cytosol] + homoserine [extracellular] + Na+ [extracellular] => citrulline [extracellular] + homoserine [cytosol] + Na+ [cytosol]
   Genes: SLC7A6
   Evidence: PMID 14770309, 14770310 Closed in the default model.

675. MAR05984
   citrulline [extracellular] + threonine [cytosol] => citrulline [cytosol] + threonine [extracellular]
   Genes: SLC7A9 and SLC7A6 and SLC3A1
   Evidence: PMID 14770309, 14770310 Closed in the default model.

676. MAR05906
   citrulline [cytosol] + isoleucine [extracellular] + Na+ [extracellular] => citrulline [extracellular] + isoleucine [cytosol] + Na+ [cytosol]
   Genes: SLC7A6
   Evidence: PMID 14770309, 14770310 Closed in the default model.

677. MAR05985
   citrulline [extracellular] + homoserine [cytosol] => citrulline [cytosol] + homoserine [extracellular]
   Genes: SLC7A9 and SLC7A6 and SLC3A1
   Evidence: PMID 14770309, 14770310 Closed in the default model.

678. MAR06305
   citrulline [cytosol] + H+ [cytosol] + lysine [mitochondria] => citrulline [mitochondria] + H+ [mitochondria] + lysine [cytosol]
   Genes: SLC25A2
   Evidence: PMID 14598172 Closed in the default model.

679. MAR06306
   citrulline [mitochondria] + lysine [cytosol] + H+ [inner mitochondria] => citrulline [cytosol] + H+ [mitochondria] + lysine [mitochondria]
   Genes: SLC25A2
   Evidence: PMID 14598172 Closed in the default model.

680. MAR06315
   citrulline [cytosol] + histidine [mitochondria] + H+ [inner mitochondria] => citrulline [mitochondria] + H+ [mitochondria] + histidine [cytosol]
   Genes: SLC25A2
   Evidence: PMID 14598172 Closed in the default model.

681. MAR06316
   citrulline [mitochondria] + histidine [cytosol] + H+ [inner mitochondria] => citrulline [cytosol] + H+ [mitochondria] + histidine [mitochondria]
   Genes: SLC25A2
   Evidence: PMID 14598172 Closed in the default model.

682. MAR06318
   citrulline [cytosol] + H+ [cytosol] + ornithine [mitochondria] => citrulline [mitochondria] + H+ [mitochondria] + ornithine [cytosol]
   Genes: SLC25A15 or SLC25A2
   Evidence: PMID 14598172 Closed in the default model.

683. MAR06317
   citrulline [mitochondria] + ornithine [cytosol] + H+ [inner mitochondria] => citrulline [cytosol] + H+ [mitochondria] + ornithine [mitochondria]
   Genes: SLC25A15 or SLC25A2
   Evidence: PMID 14598172 Closed in the default model.

684. Amino Acid-Polyamine-Organocation (Apc) Tcdb:2.A.3.8.15 (MAR02226)
   citrulline [cytosol] + ornithine [extracellular] => citrulline [extracellular] + ornithine [cytosol]
   Genes: SLC7A9
   Evidence: PMID 14770309, 14770310 Closed in the default model.

685. MAR05986
   citrulline [extracellular] + isoleucine [cytosol] => citrulline [cytosol] + isoleucine [extracellular]
   Genes: SLC7A9 and SLC7A6 and SLC3A1
   Evidence: PMID 14770309, 14770310 Closed in the default model.

686. Mitochondrial Carrier (Mc) Tcdb:2.A.29.19.1 (MAR02271)
   citrulline [cytosol] + ornithine [mitochondria] => citrulline [mitochondria] + ornithine [cytosol]
   Genes: SLC25A2
   Evidence: PMID 14770309, 14770310 Closed in the default model.

687. MAR06327
   citrulline [mitochondria] + H+ [inner mitochondria] => citrulline [cytosol] + H+ [mitochondria]
   Genes: SLC25A15 or SLC25A2
   Evidence: PMID 14598172, 8132483 Closed in the default model.

688. Citrulline Mitochondrial Transport via Proton Antiport (MAR00124), EC 3.2.1.14
   citrulline [mitochondria] => citrulline [cytosol]
   Genes: SLC25A15 or SLC25A2
   Evidence: PMID 14598172 Closed in the default model.

689. MAR05579
   lysine [cytosol] + ornithine [extracellular] <=> lysine [extracellular] + ornithine [cytosol]
   Genes: SLC7A6 or SLC7A5
   Evidence: PMID 14770309, 14770310

690. MAR05071
   lysine [extracellular] => lysine [cytosol]
   Genes: SLC7A2 or SLC38A4 or SLC7A1 or SLC7A3
   Evidence: PMID 17466261, 7718542, 10049700, 10072483, 10391915, 10574970, 11004451, 11311135, 11389679, 11557028, 11564694, 11742812, 11827462, 12117417, 12824232, 14574404, 14770310, 7690540, 9751058, 9759917, 12883891, 16288981, 1904693, 4424190, 6432599, 9868191, 15465786, 16082501 Closed in the default model.

691. MAR05827
   glycine [extracellular] + lysine [cytosol] + Na+ [extracellular] => glycine [cytosol] + lysine [extracellular] + Na+ [cytosol]
   Genes: SLC7A6
   Evidence: PMID 14770309, 14770310 Closed in the default model.

692. MAR05472
   glycine [cytosol] + isoleucine [extracellular] => glycine [extracellular] + isoleucine [cytosol]
   Genes: SLC7A5
   Evidence: PMID 14770309, 14770310 Closed in the default model.

693. MAR05589
   glycine [extracellular] + Na+ [extracellular] + serine [cytosol] => glycine [cytosol] + Na+ [cytosol] + serine [extracellular]
   Genes: SLC7A6 or SLC7A5
   Evidence: PMID 14770309, 14770310 Closed in the default model.

694. MAR05632
   glycine [cytosol] + Na+ [extracellular] + serine [extracellular] => glycine [extracellular] + Na+ [cytosol] + serine [cytosol]
   Genes: SLC7A6 or SLC7A5
   Evidence: PMID 14770309, 14770310 Closed in the default model.

695. MAR05590
   glycine [extracellular] + methionine [cytosol] + Na+ [extracellular] => glycine [cytosol] + methionine [extracellular] + Na+ [cytosol]
   Genes: SLC7A6 or SLC7A5
   Evidence: PMID 14770309, 14770310 Closed in the default model.

696. MAR05647
   glycine [cytosol] + methionine [extracellular] + Na+ [extracellular] => glycine [extracellular] + methionine [cytosol] + Na+ [cytosol]
   Genes: SLC7A6 or SLC7A5
   Evidence: PMID 14770309, 14770310 Closed in the default model.

697. MAR05591
   glycine [extracellular] + Na+ [extracellular] + tryptophan [cytosol] => glycine [cytosol] + Na+ [cytosol] + tryptophan [extracellular]
   Genes: SLC7A6 or SLC7A5
   Evidence: PMID 14770309, 14770310 Closed in the default model.

698. MAR05662
   glycine [cytosol] + Na+ [extracellular] + tryptophan [extracellular] => glycine [extracellular] + Na+ [cytosol] + tryptophan [cytosol]
   Genes: SLC7A6 or SLC7A5
   Evidence: PMID 14770309, 14770310 Closed in the default model.

699. MAR05592
   glycine [extracellular] + Na+ [extracellular] + phenylalanine [cytosol] => glycine [cytosol] + Na+ [cytosol] + phenylalanine [extracellular]
   Genes: SLC7A6 or SLC7A5
   Evidence: PMID 14770309, 14770310 Closed in the default model.

700. MAR05677
   glycine [cytosol] + Na+ [extracellular] + phenylalanine [extracellular] => glycine [extracellular] + Na+ [cytosol] + phenylalanine [cytosol]
   Genes: SLC7A6
   Evidence: PMID 14770309, 14770310 Closed in the default model.

701. MAR05593
   glycine [extracellular] + Na+ [extracellular] + tyrosine [cytosol] => glycine [cytosol] + Na+ [cytosol] + tyrosine [extracellular]
   Genes: SLC7A6 or SLC7A5
   Evidence: PMID 14770309, 14770310 Closed in the default model.

702. MAR05692
   glycine [cytosol] + Na+ [extracellular] + tyrosine [extracellular] => glycine [extracellular] + Na+ [cytosol] + tyrosine [cytosol]
   Genes: SLC7A6
   Evidence: PMID 14770309, 14770310 Closed in the default model.

703. MAR05594
   cysteine [cytosol] + glycine [extracellular] + Na+ [extracellular] => cysteine [extracellular] + glycine [cytosol] + Na+ [cytosol]
   Genes: SLC7A6 or SLC7A5
   Evidence: PMID 14770309, 14770310 Closed in the default model.

704. MAR05718
   cysteine [extracellular] + Na+ [extracellular] + valine [cytosol] => cysteine [cytosol] + Na+ [cytosol] + valine [extracellular]
   Genes: SLC7A6
   Evidence: PMID 14770309, 14770310 Closed in the default model.

705. MAR05639
   cysteine [cytosol] + Na+ [extracellular] + serine [extracellular] => cysteine [extracellular] + Na+ [cytosol] + serine [cytosol]
   Genes: SLC7A6 or SLC1A5 or SLC1A4
   Evidence: PMID 14770309, 14770310 Closed in the default model.

706. MAR05719
   cysteine [extracellular] + Na+ [extracellular] + threonine [cytosol] => cysteine [cytosol] + Na+ [cytosol] + threonine [extracellular]
   Genes: SLC7A6 or SLC1A5 or SLC1A4 or SLC7A11
   Evidence: PMID 14770309, 14770310 Closed in the default model.

707. MAR05654
   cysteine [cytosol] + methionine [extracellular] + Na+ [extracellular] => cysteine [extracellular] + methionine [cytosol] + Na+ [cytosol]
   Genes: SLC7A6 or SLC7A5
   Evidence: PMID 14770309, 14770310 Closed in the default model.

708. MAR05720
   cysteine [extracellular] + homoserine [cytosol] + Na+ [extracellular] => cysteine [cytosol] + homoserine [extracellular] + Na+ [cytosol]
   Genes: SLC7A6
   Evidence: PMID 14770309, 14770310 Closed in the default model.

709. MAR05669
   cysteine [cytosol] + Na+ [extracellular] + tryptophan [extracellular] => cysteine [extracellular] + Na+ [cytosol] + tryptophan [cytosol]
   Genes: SLC7A6 or SLC7A5
   Evidence: PMID 14770309, 14770310 Closed in the default model.

710. MAR05721
   cysteine [extracellular] + isoleucine [cytosol] + Na+ [extracellular] => cysteine [cytosol] + isoleucine [extracellular] + Na+ [cytosol]
   Genes: SLC7A6
   Evidence: PMID 14770309, 14770310 Closed in the default model.

711. MAR05684
   cysteine [cytosol] + Na+ [extracellular] + phenylalanine [extracellular] => cysteine [extracellular] + Na+ [cytosol] + phenylalanine [cytosol]
   Genes: SLC7A6
   Evidence: PMID 14770309, 14770310 Closed in the default model.

712. MAR05867
   cysteine [extracellular] + lysine [cytosol] + Na+ [extracellular] => cysteine [cytosol] + lysine [extracellular] + Na+ [cytosol]
   Genes: SLC7A6
   Evidence: PMID 14770309, 14770310 Closed in the default model.

713. MAR05699
   cysteine [cytosol] + Na+ [extracellular] + tyrosine [extracellular] => cysteine [extracellular] + Na+ [cytosol] + tyrosine [cytosol]
   Genes: SLC7A6
   Evidence: PMID 14770309, 14770310 Closed in the default model.

714. MAR05869
   cysteine [extracellular] + Na+ [extracellular] + ornithine [cytosol] => cysteine [cytosol] + Na+ [cytosol] + ornithine [extracellular]
   Genes: SLC7A6
   Evidence: PMID 14770309, 14770310 Closed in the default model.

715. MAR05730
   cysteine [cytosol] + leucine [extracellular] + Na+ [extracellular] => cysteine [extracellular] + leucine [cytosol] + Na+ [cytosol]
   Genes: SLC7A6
   Evidence: PMID 14770309, 14770310 Closed in the default model.

716. MAR05870
   cysteine [extracellular] + histidine [cytosol] + Na+ [extracellular] => cysteine [cytosol] + histidine [extracellular] + Na+ [cytosol]
   Genes: SLC7A6
   Evidence: PMID 14770309, 14770310 Closed in the default model.

717. MAR05745
   cysteine [cytosol] + Na+ [extracellular] + proline [extracellular] => cysteine [extracellular] + Na+ [cytosol] + proline [cytosol]
   Genes: SLC7A6
   Evidence: PMID 14770309, 14770310 Closed in the default model.

718. MAR06377
   cysteine [extracellular] + Na+ [extracellular] => cysteine [cytosol] + Na+ [cytosol]
   Genes: SLC6A15 or SLC1A5 or SLC1A4 or SLC38A4 or SLC6A19 or SLC6A14
   Evidence: PMID 12845534, 10823827, 11452978, 15632147 Closed in the default model.

719. MAR05775
   cysteine [cytosol] + Na+ [extracellular] + valine [extracellular] => cysteine [extracellular] + Na+ [cytosol] + valine [cytosol]
   Genes: SLC7A6
   Evidence: PMID 14770309, 14770310 Closed in the default model.

720. MAR09599
   chloride [extracellular] + cysteine [extracellular] + 2 Na+ [extracellular] => chloride [cytosol] + cysteine [cytosol] + 2 Na+ [cytosol]
   Genes: SLC6A9 or SLC6A14 Closed in the default model.

721. MAR05790
   cysteine [cytosol] + Na+ [extracellular] + threonine [extracellular] => cysteine [extracellular] + Na+ [cytosol] + threonine [cytosol]
   Genes: SLC7A6 or SLC1A5 or SLC1A4
   Evidence: PMID 14770309, 14770310 Closed in the default model.

722. Transport of L-Cysteine with Symport of Sodium And Antiport of Proton by Snat5 Transporter (MAR06887)
   cysteine [extracellular] + H+ [cytosol] + Na+ [extracellular] => cysteine [cytosol] + H+ [extracellular] + Na+ [cytosol]
   Genes: SLC38A5
   Evidence: PMID 12845534, 4652039, 18195088 Closed in the default model.

723. MAR05805
   cysteine [cytosol] + homoserine [extracellular] + Na+ [extracellular] => cysteine [extracellular] + homoserine [cytosol] + Na+ [cytosol]
   Genes: SLC7A6
   Evidence: PMID 14770309, 14770310 Closed in the default model.

724. Cysteine Transport by B0At3 (MAR09876)
   chloride [extracellular] + cysteine [extracellular] + Na+ [extracellular] => chloride [cytosol] + cysteine [cytosol] + Na+ [cytosol]
   Genes: CLTRN and SLC6A18 Closed in the default model.

725. MAR05820
   cysteine [cytosol] + isoleucine [extracellular] + Na+ [extracellular] => cysteine [extracellular] + isoleucine [cytosol] + Na+ [cytosol]
   Genes: SLC7A6
   Evidence: PMID 14770309, 14770310 Closed in the default model.

726. MAR05092
   isoleucine [cytosol] => isoleucine [extracellular]
   Genes: (SLC7A8 and SLC3A2) or SLC7A2 or SLC7A5 or SLC36A1 or SLC7A1 or SLC43A1 or SLC7A7 or SLC7A3 or SLC43A2
   Evidence: PMID 12930836, 16288981, 911815, 10049700, 10574970, 11389679, 11557028, 11564694, 12824232, 14574404 Closed in the default model.

727. MAR05316
   isoleucine [extracellular] + Na+ [extracellular] => isoleucine [cytosol] + Na+ [cytosol]
   Genes: SLC6A15 or SLC6A19 or SLC6A14
   Evidence: PMID 12930836, 17322374 Closed in the default model.

728. MAR05511
   isoleucine [cytosol] + serine [extracellular] => isoleucine [extracellular] + serine [cytosol]
   Genes: SLC7A5
   Evidence: PMID 14770309, 14770310 Closed in the default model.

729. MAR05577
   homoserine [cytosol] + isoleucine [extracellular] => homoserine [extracellular] + isoleucine [cytosol]
   Genes: SLC7A5
   Evidence: PMID 14770309, 14770310 Closed in the default model.

730. MAR05797
   glycine [cytosol] + homoserine [extracellular] + Na+ [extracellular] => glycine [extracellular] + homoserine [cytosol] + Na+ [cytosol]
   Genes: SLC7A6
   Evidence: PMID 14770309, 14770310 Closed in the default model.

731. MAR05595
   glycine [extracellular] + leucine [cytosol] + Na+ [extracellular] => glycine [cytosol] + leucine [extracellular] + Na+ [cytosol]
   Genes: SLC7A6 or SLC7A5
   Evidence: PMID 14770309, 14770310 Closed in the default model.

732. MAR05722
   glycine [cytosol] + leucine [extracellular] + Na+ [extracellular] => glycine [extracellular] + leucine [cytosol] + Na+ [cytosol]
   Genes: SLC7A6
   Evidence: PMID 14770309, 14770310 Closed in the default model.

733. MAR05596
   glycine [extracellular] + Na+ [extracellular] + proline [cytosol] => glycine [cytosol] + Na+ [cytosol] + proline [extracellular]
   Genes: SLC7A6 or SLC7A5
   Evidence: PMID 14770309, 14770310 Closed in the default model.

734. MAR05737
   glycine [cytosol] + Na+ [extracellular] + proline [extracellular] => glycine [extracellular] + Na+ [cytosol] + proline [cytosol]
   Genes: SLC7A6
   Evidence: PMID 14770309, 14770310 Closed in the default model.

735. MAR05598
   glycine [extracellular] + Na+ [extracellular] + valine [cytosol] => glycine [cytosol] + Na+ [cytosol] + valine [extracellular]
   Genes: SLC7A6 or SLC7A5
   Evidence: PMID 14770309, 14770310 Closed in the default model.

736. MAR05767
   glycine [cytosol] + Na+ [extracellular] + valine [extracellular] => glycine [extracellular] + Na+ [cytosol] + valine [cytosol]
   Genes: SLC7A6
   Evidence: PMID 14770309, 14770310 Closed in the default model.

737. MAR05599
   glycine [extracellular] + Na+ [extracellular] + threonine [cytosol] => glycine [cytosol] + Na+ [cytosol] + threonine [extracellular]
   Genes: SLC7A6 or SLC7A5
   Evidence: PMID 14770309, 14770310 Closed in the default model.

738. MAR05782
   glycine [cytosol] + Na+ [extracellular] + threonine [extracellular] => glycine [extracellular] + Na+ [cytosol] + threonine [cytosol]
   Genes: SLC7A6
   Evidence: PMID 14770309, 14770310 Closed in the default model.

739. MAR05600
   glycine [extracellular] + homoserine [cytosol] + Na+ [extracellular] => glycine [cytosol] + homoserine [extracellular] + Na+ [cytosol]
   Genes: SLC7A6 or SLC7A5
   Evidence: PMID 14770309, 14770310 Closed in the default model.

740. MAR05812
   glycine [cytosol] + isoleucine [extracellular] + Na+ [extracellular] => glycine [extracellular] + isoleucine [cytosol] + Na+ [cytosol]
   Genes: SLC7A6
   Evidence: PMID 14770309, 14770310 Closed in the default model.

741. MAR05601
   glycine [extracellular] + isoleucine [cytosol] + Na+ [extracellular] => glycine [cytosol] + isoleucine [extracellular] + Na+ [cytosol]
   Genes: SLC7A6 or SLC7A5
   Evidence: PMID 14770309, 14770310 Closed in the default model.

742. MAR05907
   glycine [cytosol] + lysine [extracellular] => glycine [extracellular] + lysine [cytosol]
   Genes: SLC7A9 and SLC7A6 and SLC3A1
   Evidence: PMID 14770309, 14770310

743. MAR05829
   glycine [extracellular] + Na+ [extracellular] + ornithine [cytosol] => glycine [cytosol] + Na+ [cytosol] + ornithine [extracellular]
   Genes: SLC7A6
   Evidence: PMID 14770309, 14770310 Closed in the default model.

744. MAR05939
   glycine [cytosol] + ornithine [extracellular] => glycine [extracellular] + ornithine [cytosol]
   Genes: SLC7A9 and SLC7A6 and SLC3A1
   Evidence: PMID 14770309, 14770310 Closed in the default model.

745. MAR05830
   glycine [extracellular] + histidine [cytosol] + Na+ [extracellular] => glycine [cytosol] + histidine [extracellular] + Na+ [cytosol]
   Genes: SLC7A6
   Evidence: PMID 14770309, 14770310 Closed in the default model.

746. MAR05955
   glycine [cytosol] + histidine [extracellular] => glycine [extracellular] + histidine [cytosol]
   Genes: SLC7A9 and SLC7A6 and SLC3A1
   Evidence: PMID 14770309, 14770310 Closed in the default model.

747. MAR06371
   glycine [extracellular] + H+ [extracellular] => glycine [cytosol] + H+ [cytosol]
   Genes: SLC36A1 or SLC36A4 or SLC36A3 or SLC36A2
   Evidence: PMID 12748860 Closed in the default model.

748. MAR07737
   ATP [cytosol] + 3 glycine [cytosol] + H2O [cytosol] => ADP [cytosol] + 3 glycine [extracellular] + H+ [cytosol] + Pi [cytosol]
   Genes: SLC32A1 Closed in the default model.

749. MAR07644
   D-alanine [cytosol] + glycine [extracellular] => D-alanine [extracellular] + glycine [cytosol]
   Genes: SLC7A10 and SLC3A2 Closed in the default model.

750. MAR07643
   D-alanine [cytosol] + glutamine [extracellular] <=> D-alanine [extracellular] + glutamine [cytosol]
   Genes: SLC7A10 and SLC3A2

751. MAR07645
   D-alanine [extracellular] + H+ [extracellular] => D-alanine [cytosol] + H+ [cytosol]
   Genes: SLC36A1 Closed in the default model.

752. MAR07646
   D-alanine [cytosol] => D-alanine [peroxisome]
   Genes: SLC36A1 Closed in the default model.

753. MAR09190
   D-alanine [extracellular] => D-alanine [cytosol]
   Genes: SLC7A10 and SLC3A2 Closed in the default model.

754. MAR05739
   glutamine [cytosol] + Na+ [extracellular] + proline [extracellular] => glutamine [extracellular] + Na+ [cytosol] + proline [cytosol]
   Genes: SLC7A6
   Evidence: PMID 14770309, 14770310 Closed in the default model.

755. MAR06380
   glutamine [extracellular] + H+ [cytosol] + Na+ [extracellular] => glutamine [cytosol] + H+ [extracellular] + Na+ [cytosol]
   Genes: SLC38A5 or SLC38A1 or SLC38A2 or SLC38A4 or SLC6A14
   Evidence: PMID 12845534 Closed in the default model.

756. MAR05769
   glutamine [cytosol] + Na+ [extracellular] + valine [extracellular] => glutamine [extracellular] + Na+ [cytosol] + valine [cytosol]
   Genes: SLC7A6
   Evidence: PMID 14770309, 14770310 Closed in the default model.

757. MAR08733
   D-serine [cytosol] + glutamine [extracellular] => D-serine [extracellular] + glutamine [cytosol]
   Genes: SLC7A10 and SLC3A2 Closed in the default model.

758. MAR09191
   D-serine [extracellular] => D-serine [cytosol]
   Genes: SLC7A10 and SLC3A2 Closed in the default model.

759. MAR08734
   D-serine [cytosol] + glycine [extracellular] => D-serine [extracellular] + glycine [cytosol]
   Genes: SLC7A10 and SLC3A2 Closed in the default model.

760. MAR05124
   glycine [cytosol] <=> glycine [mitochondria]
   Genes: SLC25A38
   Evidence: PMID 27476175

761. MAR03848
   glycine [cytosol] <=> glycine [peroxisome]

762. Transport of Glycine   via Proton Symport, Reversible, Lysosomal (MAR01386), EC 2.7.1.31
   glycine [lysosome] + H+ [lysosome] <=> glycine [cytosol] + H+ [cytosol]
   Genes: SLC36A1
   Evidence: PMID 11390972, 11959859

763. Secretion of Glycine  via Secretory Vesicle (ATP Driven) (MAR01396)
   ATP [cytosol] + glycine [cytosol] + H2O [cytosol] => ADP [cytosol] + glycine [extracellular] + H+ [cytosol] + Pi [cytosol]
   Genes: SLC32A1
   Evidence: PMID 12750892, 15383652 Closed in the default model.

764. MAR09606
   glycine [extracellular] + H+ [cytosol] + Na+ [extracellular] => glycine [cytosol] + H+ [extracellular] + Na+ [cytosol]
   Genes: SLC38A5 Closed in the default model.

765. Hydrolysis of Glycylycine for Uptake (MAR06898)
   H2O + Glycyl-Glycine <=> 2 glycine  (cytosol)
   Genes: CNDP2 or CNDP1
   Evidence: PMID 6993048, 4652039, 4919261, 20178671, 12473676

766. Hydrolysis of Glycylsarcosine for Uptake (MAR06915)
   H2O + Glycylsarcosine <=> glycine + sarcosine  (cytosol)
   Genes: TPP1
   Evidence: PMID 6746633, 4778946, 7171621, 3293467

767. Hydrolysis of Glycylproline (MAR07193)
   H2O + L-Prolinylglycine <=> glycine + proline  (cytosol)
   Genes: PEPD
   Evidence: PMID 15552267

768. Hydrolysis of Prolylglycine (MAR11414)
   H2O + Glycylproline <=> glycine + proline  (cytosol)
   Genes: PEPD
   Evidence: PMID 14580160, 2317925, 18340504

769. MAR05087
   proline [cytosol] => proline [extracellular]
   Genes: SLC7A2 or SLC7A8 or SLC7A5 or SLC36A1 or SLC7A1 or SLC43A1 or SLC7A7 or SLC7A3 or SLC43A2
   Evidence: PMID 12930836, 16288981, 911815, 10049700, 10574970, 11389679, 11557028, 11564694, 12824232, 14574404 Closed in the default model.

770. MAR05322
   Na+ [extracellular] + proline [extracellular] => Na+ [cytosol] + proline [cytosol]
   Genes: SLC6A7 or SLC6A15 or SLC38A1 or SLC38A2 or SLC38A4 or SLC6A20
   Evidence: PMID 12845534, 10823827, 11452978, 15632147 Closed in the default model.

771. MAR05506
   proline [cytosol] + serine [extracellular] => proline [extracellular] + serine [cytosol]
   Genes: SLC7A5
   Evidence: PMID 14770309, 14770310 Closed in the default model.

772. MAR05517
   methionine [cytosol] + proline [extracellular] => methionine [extracellular] + proline [cytosol]
   Genes: SLC7A5
   Evidence: PMID 14770309, 14770310 Closed in the default model.

773. MAR05324
   methionine [extracellular] + Na+ [extracellular] => methionine [cytosol] + Na+ [cytosol]
   Genes: SLC6A15 or SLC38A1 or SLC38A2 or SLC38A4 or SLC6A19 or SLC22A5 or SLC6A14
   Evidence: PMID 12845534 Closed in the default model.

774. MAR05073
   methionine [cytosol] => methionine [extracellular]
   Genes: (SLC7A8 and SLC3A2) or SLC7A2 or SLC7A5 or SLC36A1 or SLC7A1 or SLC43A1 or SLC7A7 or SLC7A3 or SLC43A2
   Evidence: PMID 12930836, 16288981, 911815, 10049700, 10574970, 11389679, 11557028, 11564694, 12824232, 14574404 Closed in the default model.

775. MAR05516
   leucine [cytosol] + methionine [extracellular] <=> leucine [extracellular] + methionine [cytosol]
   Genes: SLC7A5 and SLC3A2
   Evidence: PMID 14770309, 14770310

776. MAR05561
   homoserine [cytosol] + leucine [extracellular] => homoserine [extracellular] + leucine [cytosol]
   Genes: SLC7A5
   Evidence: PMID 14770309, 14770310 Closed in the default model.

777. MAR05799
   glutamine [cytosol] + homoserine [extracellular] + Na+ [extracellular] => glutamine [extracellular] + homoserine [cytosol] + Na+ [cytosol]
   Genes: SLC7A6
   Evidence: PMID 14770309, 14770310 Closed in the default model.

778. Transport of L-Glutamine by Atb0 Transporter (MAR06896)
   chloride [extracellular] + glutamine [extracellular] + 2 Na+ [extracellular] => chloride [cytosol] + glutamine [cytosol] + 2 Na+ [cytosol]
   Genes: SLC6A14
   Evidence: PMID 18195088 Closed in the default model.

779. MAR05784
   glutamine [cytosol] + Na+ [extracellular] + threonine [extracellular] => glutamine [extracellular] + Na+ [cytosol] + threonine [cytosol]
   Genes: SLC7A6 or SLC1A5
   Evidence: PMID 14770309, 14770310 Closed in the default model.

780. Glutamine Transport by B0At3 (MAR09887)
   chloride [extracellular] + glutamine [extracellular] + Na+ [extracellular] => chloride [cytosol] + glutamine [cytosol] + Na+ [cytosol]
   Genes: CLTRN and SLC6A18 Closed in the default model.

781. MAR05814
   glutamine [cytosol] + isoleucine [extracellular] + Na+ [extracellular] => glutamine [extracellular] + isoleucine [cytosol] + Na+ [cytosol]
   Genes: SLC7A6
   Evidence: PMID 14770309, 14770310 Closed in the default model.

782. MAR05522
   isoleucine [cytosol] + methionine [extracellular] => isoleucine [extracellular] + methionine [cytosol]
   Genes: SLC7A5
   Evidence: PMID 14770309, 14770310 Closed in the default model.

783. MAR05813
   alanine [cytosol] + isoleucine [extracellular] + Na+ [extracellular] => alanine [extracellular] + isoleucine [cytosol] + Na+ [cytosol]
   Genes: SLC7A6
   Evidence: PMID 14770309, 14770310 Closed in the default model.

784. MAR05532
   isoleucine [cytosol] + tryptophan [extracellular] => isoleucine [extracellular] + tryptophan [cytosol]
   Genes: SLC7A5 or ABCA1
   Evidence: PMID 14770309, 14770310 Closed in the default model.

785. MAR05815
   isoleucine [extracellular] + Na+ [extracellular] + serine [cytosol] => isoleucine [cytosol] + Na+ [cytosol] + serine [extracellular]
   Genes: SLC7A6
   Evidence: PMID 14770309, 14770310 Closed in the default model.

786. MAR05541
   isoleucine [cytosol] + phenylalanine [extracellular] => isoleucine [extracellular] + phenylalanine [cytosol]
   Genes: SLC7A5 or ABCA1
   Evidence: PMID 14770309, 14770310 Closed in the default model.

787. MAR05816
   isoleucine [extracellular] + methionine [cytosol] + Na+ [extracellular] => isoleucine [cytosol] + methionine [extracellular] + Na+ [cytosol]
   Genes: SLC7A6
   Evidence: PMID 14770309, 14770310 Closed in the default model.

788. MAR05549
   isoleucine [cytosol] + tyrosine [extracellular] => isoleucine [extracellular] + tyrosine [cytosol]
   Genes: SLC7A5
   Evidence: PMID 14770309, 14770310 Closed in the default model.

789. MAR05817
   isoleucine [extracellular] + Na+ [extracellular] + tryptophan [cytosol] => isoleucine [cytosol] + Na+ [cytosol] + tryptophan [extracellular]
   Genes: SLC7A6
   Evidence: PMID 14770309, 14770310 Closed in the default model.

790. MAR05562
   isoleucine [cytosol] + leucine [extracellular] => isoleucine [extracellular] + leucine [cytosol]
   Genes: SLC7A5
   Evidence: PMID 14770309, 14770310 Closed in the default model.

791. MAR05818
   isoleucine [extracellular] + Na+ [extracellular] + phenylalanine [cytosol] => isoleucine [cytosol] + Na+ [cytosol] + phenylalanine [extracellular]
   Genes: SLC7A6
   Evidence: PMID 14770309, 14770310 Closed in the default model.

792. MAR05567
   isoleucine [cytosol] + proline [extracellular] => isoleucine [extracellular] + proline [cytosol]
   Genes: SLC7A5
   Evidence: PMID 14770309, 14770310 Closed in the default model.

793. MAR05819
   isoleucine [extracellular] + Na+ [extracellular] + tyrosine [cytosol] => isoleucine [cytosol] + Na+ [cytosol] + tyrosine [extracellular]
   Genes: SLC7A6
   Evidence: PMID 14770309, 14770310 Closed in the default model.

794. MAR05574
   isoleucine [cytosol] + valine [extracellular] => isoleucine [extracellular] + valine [cytosol]
   Genes: SLC7A5
   Evidence: PMID 14770309, 14770310 Closed in the default model.

795. MAR05821
   isoleucine [extracellular] + leucine [cytosol] + Na+ [extracellular] => isoleucine [cytosol] + leucine [extracellular] + Na+ [cytosol]
   Genes: SLC7A6
   Evidence: PMID 14770309, 14770310 Closed in the default model.

796. MAR05576
   isoleucine [cytosol] + threonine [extracellular] => isoleucine [extracellular] + threonine [cytosol]
   Genes: SLC7A5
   Evidence: PMID 14770309, 14770310 Closed in the default model.

797. MAR05822
   isoleucine [extracellular] + Na+ [extracellular] + proline [cytosol] => isoleucine [cytosol] + Na+ [cytosol] + proline [extracellular]
   Genes: SLC7A6
   Evidence: PMID 14770309, 14770310 Closed in the default model.

798. MAR05646
   isoleucine [cytosol] + Na+ [extracellular] + serine [extracellular] => isoleucine [extracellular] + Na+ [cytosol] + serine [cytosol]
   Genes: SLC7A6 or SLC7A5
   Evidence: PMID 14770309, 14770310 Closed in the default model.

799. MAR05823
   asparagine [cytosol] + isoleucine [extracellular] + Na+ [extracellular] => asparagine [extracellular] + isoleucine [cytosol] + Na+ [cytosol]
   Genes: SLC7A6
   Evidence: PMID 14770309, 14770310 Closed in the default model.